MIT1002_union_SEED_model (C-CoMP-STC/GEM-mit1002): Pentose phosphate pathway
Organism: Alteromonas macleodii
22 reactions and 27 genes.
The model file names no subsystems; reactions are grouped by the subsystem or pathway that their identifiers have in BiGG, VMH, KEGG or MetaCyc, so a group may be only a fragment of its pathway.

reaction | equation | compartment | EC | gene rule | PMID
rxn01123_c0: ATP:2-dehydro-3-deoxy-D-gluconate 6-phosphotransferase | ATP + 2-keto-3-deoxygluconate -> ADP + H+ + 2-Keto-3-deoxy-6-phosphogluconate | cytosol_0 | 2.7.1.178, 2.7.1.45 | MIT1002_02434 or MIT1002_03302 | -
rxn03884_c0: 2 dehydro 3 deoxy D gluconate 6 phosphate D glyceraldehyde 3 phosphate lyase | 2-Keto-3-deoxy-6-phosphogluconate -> Pyruvate + Glyceraldehyde3-phosphate | cytosol_0 | 4.1.2.-, 4.1.2.14 | MIT1002_02433 or MIT1002_03744 or MIT1002_02403 | -
rxn01333_c0: sedoheptulose 7 phosphate D glyceraldehyde 3 phosphate glyceronetransferase | Glyceraldehyde3-phosphate + Sedoheptulose7-phosphate <-> D-fructose-6-phosphate + D-Erythrose4-phosphate | cytosol_0 | 2.2.1.2 | MIT1002_03080 or MIT1002_03780 | -
rxn29919_c0: TRANSALDOL-RXN | Glyceraldehyde3-phosphate + Sedoheptulose7-phosphate <-> D-Erythrose4-phosphate + 6-O-phosphonato-beta-D-fructofuranose | cytosol_0 | 2.2.1.2 | MIT1002_03080 | -
rxn01200_c0: Sedoheptulose 7 phosphate D glyceraldehyde 3 phosphate glycolaldehyde transferase | Glyceraldehyde3-phosphate + Sedoheptulose7-phosphate <-> ribose-5-phosphate + D-Xylulose5-phosphate | cytosol_0 | 2.2.1.1 | MIT1002_00861 | -
rxn00777_c0: D ribose 5 phosphate aldose ketose isomerase | ribose-5-phosphate <-> D-Ribulose5-phosphate | cytosol_0 | 5.3.1.6 | MIT1002_02992 or MIT1002_03296 or MIT1002_03099 | -
rxn01116_c0: D-Ribulose-5-phosphate 3-epimerase | D-Ribulose5-phosphate <-> D-Xylulose5-phosphate | cytosol_0 | 5.1.3.1 | MIT1002_00441 or MIT1002_03559 | -
rxn15114_c0: D-ribose-5-phosphate aldose-ketose-isomerase | alpha-D-Ribose 5-phosphate <-> D-Ribulose5-phosphate | cytosol_0 | 5.3.1.6 | MIT1002_02992 | -
rxn00770_c0: ATP D ribose 5 phosphate diphosphotransferase | ATP + ribose-5-phosphate <-> AMP + H+ + PRPP | cytosol_0 | 2.7.6.1 | MIT1002_01509 or MIT1002_01508 | -
rxn00778_c0: D-Ribose 1,5-phosphomutase | ribose-5-phosphate -> Ribose 1-phosphate | cytosol_0 | 5.4.2.2, 5.4.2.7 | MIT1002_01940 or MIT1002_01534 or MIT1002_00681 | -
rxn01975_c0: beta-D-Glucose-6-phosphate:NADP+ 1-oxoreductase | NADP + beta-D-Glucose 6-phosphate -> NADPH + H+ + 6-phospho-D-glucono-1-5-lactone | cytosol_0 | 1.1.1.49 | MIT1002_02407 | -
rxn01476_c0: 6-Phospho-D-glucono-1,5-lactone lactonohydrolase | H2O + 6-phospho-D-glucono-1-5-lactone -> H+ + 6-Phospho-D-gluconate | cytosol_0 | 3.1.1.31 | MIT1002_02406 | -
rxn01477_c0: 6 Phospho D gluconate hydro lyase2 dehydro 3 deoxy 6 phospho D gluconate forming | 6-Phospho-D-gluconate -> H2O + 2-Keto-3-deoxy-6-phosphogluconate | cytosol_0 | 4.2.1.12 | MIT1002_02405 | -
rxn01115_c0: 6-Phospho-D-gluconate:NADP+ 2-oxidoreductase (decarboxylating) | NADP + 6-Phospho-D-gluconate -> NADPH + CO2 + D-Ribulose5-phosphate | cytosol_0 | 1.1.1.351, 1.1.1.44 | MIT1002_02397 | -
rxn15296_c0: 6-Phospho-D-gluconate hydro-lyase(2-dehydro-3-deoxy-6-phospho-D-gluconate-forming) | 6-Phospho-D-gluconate -> H2O + 2-Dehydro-3-deoxy-D-galactonate 6-phosphate | cytosol_0 | 4.2.1.12 | MIT1002_02405 | -
rxn00772_c0: ATP:D-ribose 5-phosphotransferase | ATP + D-Ribose -> ADP + H+ + ribose-5-phosphate | cytosol_0 | 2.7.1.15 | MIT1002_02988 | -
rxn01986_c0: 2-Deoxy-D-ribose 1-phosphate 1,5-phosphomutase | deoxyribose-1-phosphate <-> deoxyribose-5-phosphate | cytosol_0 | 5.4.2.7 | MIT1002_00681 | -
rxn01987_c0: Deoxyribokinase | ADP + H+ + deoxyribose-5-phosphate <-> ATP + Thyminose | cytosol_0 | 2.7.1.15 | MIT1002_02988 | -
rxn01107_c0: D-Glucono-1,5-lactone lactonohydrolase | H2O + Gluconolactone -> H+ + GLCN | cytosol_0 | 3.1.1.17 | MIT1002_02921 or MIT1002_01790 | -
rxn01275_c0: ATP:D-Gluconate 6-phosphotransferase | ATP + GLCN -> ADP + H+ + 6-Phospho-D-gluconate | cytosol_0 | 2.7.1.12 | MIT1002_03474 | -
rxn01279_c0: D-Gluconate:(acceptor) 2-oxidoreductase | FAD + H+ + GLCN <-> 2-Dehydro-D-gluconate + FADH2 | cytosol_0 | 1.1.99.3 | MIT1002_00369 | -
rxn15108_c0: ATP:D-ribose-5-phosphate diphosphotransferase | ATP + alpha-D-Ribose 5-phosphate -> AMP + H+ + PRPP | cytosol_0 | 2.7.6.1 | MIT1002_01509 | -